# Cardiolipin Biosynthesis CL(11:0/i-18:0/i-20:0/i-20:0) (SMP0188684)

Organism: Homo sapiens
Category: Metabolite Pathway / Metabolic

## Reactions among these elements
1. Dihydroxyacetone phosphate + NADH => Glycerol 3-phosphate + NAD; enzyme: Glycerol-3-phosphate dehydrogenase [NAD(+)], cytoplasmic (GPD1)

## Proteins
Glycerol-3-phosphate dehydrogenase [NAD(+)], cytoplasmic (GPD1, P21695); 1-Acyl-sn-glycerol-3-phosphate acyltransferase epsilon (AGPAT5, Q9NUQ2); Phosphatidate cytidylyltransferase 2 (CDS2, O95674); CDP-diacylglycerol--glycerol-3-phosphate 3-phosphatidyltransferase, mitochondrial (PGS1, Q32NB8); Phosphatidylglycerophosphatase and protein-tyrosine phosphatase 1 (PTPMT1, Q8WUK0); Cardiolipin synthase (CRLS1, Q9UJA2); Glycerol-3-phosphate acyltransferase

## Genes in the diagram
GPAM

## Metabolites
CDP-DG(i-20:0/i-20:0); Coenzyme A; Cytidine monophosphate; Cytidine triphosphate; Dihydroxyacetone phosphate; Glycerol 3-phosphate; Hydrogen Ion; Isooctadecanoyl-CoA; NAD; NADH; PG(16:0/16:0); Phosphate; Pyrophosphate; Undecanoyl-CoA; Water

## Summary
Cardiolipin (CL) is an important component of the inner mitochondrial membrane where it constitutes about 20% of the total lipid composition. It is essential for the optimal function of numerous enzymes that are involved in mitochondrial energy metabolism (Wikipedia). Cardiolipin biosynthesis occurs mainly in the mitochondria, but there also exists an alternative synthesis route for CDP-diacylglycerol that takes place in the endoplasmic reticulum. This second route may supplement this pathway. All membrane-localized enzymes are coloured dark green in the image. First, dihydroxyacetone phosphate (or glycerone phosphate) from glycolysis is used by the cytosolic enzyme glycerol-3-phosphate dehydrogenase [NAD(+)] to synthesize sn-glycerol 3-phosphate. Second, the mitochondrial outer membrane enzyme glycerol-3-phosphate acyltransferase esterifies an acyl-group to the sn-1 position of sn-glycerol 3-phosphate to form 1-acyl-sn-glycerol 3-phosphate (lysophosphatidic acid or LPA). Third, the enzyme 1-acyl-sn-glycerol-3-phosphate acyltransferase converts LPA into phosphatidic acid (PA or 1,2-diacyl-sn-glycerol 3-phosphate) by esterifying an acyl-group to the sn-2 position of the glycerol backbone. PA is then transferred to the inner mitochondrial membrane to continue cardiolipin synthesis. Fourth, magnesium-dependent phosphatidate cytidylyltransferase catalyzes the conversion of PA into CDP-diacylglycerol. Fifth, CDP-diacylglycerol--glycerol-3-phosphate 3-phosphatidyltransferase synthesizes phosphatidylglycerophosphate (PGP). Sixth, phosphatidylglycerophosphatase and protein-tyrosine phosphatase dephosphorylates PGP to form phosphatidylglycerol (PG). Last, cardiolipin synthase catalyzes the synthesis of cardiolipin by transferring a phosphatidyl group from a second CDP-diacylglycerol to PG. It requires a divalent metal cation cofactor.

## References
PMID 16678169, PMID 21173190, PMID 22409430, PMID 16460752, PMID 24549054, PMID 7772607, PMID 14702039, PMID 17974005